Pyrimidine Deoxyribonucleosides Degradation (SMP0502953)

Organism: Providencia rettgeri DSM 1131
Category: Metabolite Pathway / Metabolic
Propagated by homology from SMP0002075

Description
The degradation of deoxycytidine starts with deoxycytidine being introduced into the cytosol through either a nupG or nupC symporter. Once inside, it can can be degrade through water,a hydrogen ion and a deoxycytidien deaminsa resultin in the release of a ammonium and a a deoxyuridine. The deoxyuridine is then degraded through a uracil phosphorylase resulting in the release of a deoxyribose 1-phosphate and a uracil. The degradation of thymidine starts with thymidine being introduced into the cytosol through either a nupG or nupC symporter. Thymidine is then degrades through a phosphorylase resulting in the release of a thymine and a deoxyribose 1-phosphate.